Squalene and cholesterol synthesis in Streptococcus mutans DSM 20523
Subsystem of AGORA2 Streptococcus mutans DSM 20523, a genome-scale metabolic model of Streptococcus mutans DSM 20523, version 2.01. It holds 7 reactions and 14 genes.

1. (2E,6E)-farnesyl-diphosphate diphosphate-lyase(alpha-farnesene-forming) (FDPDPL)
   Farnesyl diphosphate ⇌ alpha-Farnesene + Diphosphate  (cytosol)
   Genes: aroC or B093_RS0100450

2. Hydroxymethylglutaryl CoA reductase (ir) (HMGCOARxi), EC 1.1.1.88
   2 H+ + Hydroxymethylglutaryl-CoA + 2 NADH → CoA + (R)-mevalonate + 2 NAD+  (cytosol)
   Genes: B093_RS0107310

3. Mevalonate Kinase (ATP) Cytosol (MEVK1c)
   ATP + (R)-mevalonate → (R)-5-phosphonatomevalonate(3-) + ADP + H+  (cytosol)
   Genes: (B093_RS0108110 or mvk) or (scrK or B093_RS0106375)

4. Phosphomevalonate Kinase, Cytosol (PMEVKc)
   (R)-5-phosphonatomevalonate(3-) + ATP → (R)-5-Diphosphomevalonate + ADP  (cytosol)
   Genes: B093_RS0107330 or I6L88_RS04630

5. Diphosphomevalonate Decarboxylase, Cytosol (DPMVDc)
   (R)-5-Diphosphomevalonate + ATP → ADP + CO2 + Isopentenyl diphosphate + phosphate  (cytosol)
   Genes: WP_018110226.1 or B093_RS0107335

6. Isopentenyl-Diphosphate D-Isomerase (IPDDI), EC 5.3.3.2
   Isopentenyl diphosphate ⇌ Dimethylallyl diphosphate  (cytosol)
   Genes: B093_RS0107325

7. Hydroxymethylglutaryl CoA synthase (HMGCOAS), EC 2.3.3.10
   CoA + H+ + Hydroxymethylglutaryl-CoA ⇌ Acetoacetyl-CoA + Acetyl-CoA + H2O  (cytosol)
   Genes: I6L88_RS04605 or B093_RS0107305